Glycerolipid metabolism in Legionella wadsworthii
Subsystem of 28088.5 (emmamglass/ProbioticsAndWomensHealth), a genome-scale metabolic model of Legionella wadsworthii. It holds 7 reactions and 12 genes.
The model file names no subsystems; reactions are grouped by the subsystem or pathway that their identifiers have in BiGG, VMH, KEGG or MetaCyc, so a group may be only a fragment of its pathway.
The model names genes by KEGG entries, such as six:BSY16_4005. These are probably homologs, not this organism's own genes.

reaction | equation | compartment | EC | gene rule | PMID
rxn15536_c: Diacylglycerol Acylhydrolase | 1,2-Diacyl-sn-glycerol + H2O <-> Glyceride + Carboxylic acid + H+ | cytosol | 3.1.1.3, 3.1.1.79 | six:BSY16_4005 or ica:Intca_1057 | -
rxn15315_c: Triacylglycerol acylhydrolase | Triglyceride + H2O <-> 1,2-Diacyl-sn-glycerol + H+ + Fatty acid | cytosol | 3.1.1.3 | six:BSY16_4005 or ica:Intca_1057 | -
rxn06219_c: UDPglucose:1,2-diacylglycerol 3-D-glucosyltransferase | UDP-glucose + 1,2-Diacyl-sn-glycerol <-> Glcbeta1->3acyl2Gro + UDP | cytosol | 2.4.1.157, 2.4.1.336 | pmi:PMT9312_1751 or hyj:FHG12_01155 or mpz:Marpi_0366 | -
rxn06139_c: ATP:1,2-diacylglycerol 3-phosphotransferase | ATP + 1,2-Diacyl-sn-glycerol <-> 1,2-diacyl-sn-glycerol 3-phosphate + ADP + H+ | cytosol | 2.7.1.107 | pagg:AL522_09610 or lcj:NCTC11976_00139 | -
rxn32139_c: D-Glyceraldehyde:Nad+ Oxidoreductase | D-Glyceraldehyde + H2O + NAD -> Glycerate + NADH + 2 H+ | cytosol | 1.2.1.3 | sld:T261_0279 or lcj:NCTC11976_03022 or lcj:NCTC11976_02015 | -
rxn00610_c: Sn-Glycerol-3-Phosphate Phosphohydrolase | Glycerol-3-phosphate + H2O -> Glycerol + Phosphate | cytosol | 3.1.3.21 | bamc:U471_05410 | -
rxn00615_c: ATP:glycerol 3-phosphotransferase | ATP + Glycerol <-> ADP + H+ + Glycerol-3-phosphate | cytosol | 2.7.1.30 | lcj:NCTC11976_02421 | -